One subsystem of Path2Models BMID000000142213, a genome-scale metabolic model of Natrinema pellirubrum (strain DSM 15624 / JCM 10476 / NCIMB 786): 13 reactions and 14 genes.
The model assigns no subsystems; reactions are grouped by the KEGG pathway of their KEGG reaction, so a group may be only a fragment of its pathway. Arrows are two-way because the pipeline did not curate directions.

1. pyruvate:pyruvate acetaldehydetransferase (decarboxylating), EC 2.2.1.6, 4.1.3.18
   H(+) + 2 pyruvate <-> CO(2) + 2-acetyllactate  (intracellular)
   Genes: ilvN or ilvB or NATPE_RS08450 or NATPE_RS15045

2. 2,3-Dihydroxy-3-methylbutanoate:NADP+ oxidoreductase (isomerizing), EC 1.1.1.86
   H(+) + 2-acetyllactate + NADPH <-> NADP(+) + 2,3-dihydroxy-3-methylbutanoate  (intracellular)
   Genes: ilvC

3. 2,3-Dihydroxy-3-methylbutanoate hydro-lyase, EC 4.2.1.9
   2,3-dihydroxy-3-methylbutanoate <-> H2O + 3-methyl-2-oxobutanoate  (intracellular)
   Genes: ilvD or ilvD

4. L-Valine:2-oxoglutarate aminotransferase, EC 2.6.1.42, 2.6.1.6
   3-methyl-2-oxobutanoate + L-glutamate <-> L-valine zwitterion + 2-oxoglutarate  (intracellular)
   Genes: NATPE_RS04965 or NATPE_RS15415

5. 5,10-Methylenetetrahydrofolate:3-methyl-2-oxobutanoate hydroxymethyltransferase, EC 2.1.2.11
   (6R)-5,10-methylenetetrahydrofolate + H2O + 3-methyl-2-oxobutanoate <-> (6S)-5,6,7,8-tetrahydrofolate + 2-dehydropantoate  (intracellular)
   Genes: panB

6. (R)-Pantoate:NADP+ 2-oxidoreductase, EC 1.1.1.169
   H(+) + NADPH + 2-dehydropantoate <-> NADP(+) + (R)-pantoate  (intracellular)
   Genes: NATPE_RS18025

7. ATP:(R)-pantoate 4-phosphotransferase, EC 2.7.1.169
   H(+) + (R)-4-phosphonatopantoate + ADP <-> ATP + (R)-pantoate  (intracellular)
   Genes: NATPE_RS04635

8. N-[(R)-4'-Phosphopantothenoyl]-L-cysteine carboxy-lyase, EC 4.1.1.36
   H(+) + N-[(R)-4-phosphonatopantothenoyl]-L-cysteinate <-> CO(2) + D-pantetheine 4'-phosphate  (intracellular)
   Genes: coaBC

9. ATP:pantetheine-4'-phosphate adenylyltransferase, EC 2.7.7.3
   H(+) + ATP + D-pantetheine 4'-phosphate <-> diphosphate(3-) + 3'-dephospho-CoA(2-)  (intracellular)
   Genes: NATPE_RS05905

10. Dephospho-CoA nucleotidohydrolase, EC 3.6.1.9
   H2O + 3'-dephospho-CoA(2-) <-> 2 H(+) + AMP + D-pantetheine 4'-phosphate  (intracellular)
   Genes: NATPE_RS05905

11. (R)-4'-Phosphopantothenate:L-cysteine ligase, EC 6.3.2.5
   H(+) + diphosphate(3-) + AMP + N-[(R)-4-phosphonatopantothenoyl]-L-cysteinate <-> ATP + (R)-4'-phosphopantothenate + L-cysteine zwitterion  (intracellular)
   Genes: coaBC

12. (R)-4'-Phosphopantothenate:L-cysteine ligase, EC 6.3.2.5
   (R)-4'-phosphopantothenate + L-cysteine zwitterion + CTP(3-) <-> H(+) + diphosphate(3-) + CMP + N-[(R)-4-phosphonatopantothenoyl]-L-cysteinate  (intracellular)
   Genes: coaBC

13. (R)-4-phosphopantoate:beta-alanine ligase (AMP-forming), EC 6.3.2.36
   H(+) + diphosphate(3-) + AMP + (R)-4'-phosphopantothenate <-> beta-alanine zwitterion + (R)-4-phosphonatopantoate + ATP  (intracellular)
   Genes: NATPE_RS04645

Genes: NATPE_RS04965, NATPE_RS15415, ilvD, ilvN, ilvB, NATPE_RS08450, NATPE_RS15045, coaBC, NATPE_RS18025, panB, ilvC, NATPE_RS05905, NATPE_RS04645, NATPE_RS04635

Subsystem: Pantothenate and CoA biosynthesis